created_PA14 (Linelili/Creation_Pipeline): Peptidoglycan biosynthesis
Organism: Pseudomonas aeruginosa UCBPP-PA14
8 reactions and 6 genes.

1. undecaprenol kinase, EC 2.7.1.66
   ATP + Undecaprenol ⇌ ADP + Undecaprenylphosphate  (cytosol)
   Genes: PA14_39190
   KEGG R05626

2. phospho-N-acetylmuramoyl-pentapeptide-transferase (meso-2,6-diaminopimelate), EC 2.7.8.13
   Undecaprenylphosphate + UDP-N-acetylmuramoyl-L-alanyl-D-glutamyl-6-carboxy-L-lysyl-D-alanyl- D-alanine ⇌ UMP + Undecaprenyl-diphospho-N-acetylmuramoyl-L-alanyl-D-glutamyl-meso-2-6-diaminopimeloyl-D-alanyl-D-alanine  (cytosol)
   Genes: PA14_57380
   KEGG R05630

3. UDP-N-acetylglucosamine-N-acetylmuramyl-(pentapeptide)pyrophosphoryl-undecaprenol N-acetylglucosamine transferase, EC 2.4.1.227
   UDP-N-acetylglucosamine + Undecaprenyl-diphospho-N-acetylmuramoyl-L-alanyl-D-glutamyl-meso-2-6-diaminopimeloyl-D-alanyl-D-alanine ⇌ UDP + Undecaprenyl-diphospho-N-acetylmuramoyl--N-acetylglucosamine-L-ala-D-glu-meso-2-6-diaminopimeloyl-D-ala-D-ala  (cytosol)
   Genes: PA14_57340
   KEGG R05032

4. Peptidoglycan subunit synthesis
   Undecaprenyl-diphospho-N-acetylmuramoyl--N-acetylglucosamine-L-ala-D-glu-meso-2-6-diaminopimeloyl-D-ala-D-ala ⇌ Bactoprenyl diphosphate + Peptidoglycan polymer (n subunits)  (cytosol)
   Genes: PA14_12060
   Note: *JAB 02/19/14 - all penicillin-binding proteins, but pbpA (PA4003) is essential in IV and other species, so removing other potential binding proteins from this particular reaction to improve gene essentiality predictions : (PA0378) or (PA0869) or (PA2272) or (PA3047) or (PA3999) or (PA4418) or (PA4700) or (PA5045)

5. undecaprenyl-diphosphatase, EC 3.6.1.27
   H2O + Bactoprenyl diphosphate → Phosphate + H+ + Undecaprenylphosphate  (cytosol)
   Genes: PA14_39190
   KEGG R05627
   Note: *JAB 02/18/14 - involved in peptidoglycan synthesis, essentiality is likely due to biomass formulation (and function is important even though gene is not indicated essential?)

6. Peptidoglycan subunit synthesis
   Undecaprenyl-diphospho-N-acetylmuramoyl--N-acetylglucosamine-L-ala-D-glu-meso-2-6-diaminopimeloyl-D-ala-D-ala → Bactoprenyl diphosphate + PeptidoglycansubunitofEscherichiacoli  (cytosol)

7. UDP-N-acetylmuramoyl-L-alanyl-D-glutamate synthetase, EC 6.3.2.9
   ATP + D-Glutamate + UDP-N-acetylmuramoyl-L-alanine → ADP + Phosphate + H+ + UDP-N-acetylmuramoyl-L-alanyl-D-glutamate  (cytosol)
   Genes: PA14_57370
   KEGG R02783
   Note: *JAB 02/18/14 - involved in peptidoglycan synthesis, essentiality is likely due to biomass formulation (and function is important even though gene is not indicated essential?)

8. UDP-N-acetylmuramoyl-L-alanyl-D-glutamyl-meso-2,6-diaminopimelate synthetase, EC 6.3.2.13
   ATP + meso-2,6-Diaminopimelate + UDP-N-acetylmuramoyl-L-alanyl-D-glutamate → ADP + Phosphate + H+ + UDP-N-acetylmuramoyl-L-alanyl-D-gamma-glutamyl-meso-2-6-diaminopimelate  (cytosol)
   Genes: PA14_57410
   KEGG R02788

Genes: PA14_39190, PA14_12060, PA14_57340, PA14_57370, PA14_57380, PA14_57410